Reactions with no subsystem in Lacticaseibacillus casei LcY (part 2 of 2)
Subsystem of Lactobacillus casei LcY (Tjmoutinho/Lactobacillus), a genome-scale metabolic model of Lacticaseibacillus casei LcY. It holds 297 reactions and 225 genes.

- Neu5Ac + GM1 <=> H2O + GD1a in the cytosol. rxn06760 (EC 3.2.1.18), encoded by 1321951_._5_._peg_._523 or 1321951_._5_._peg_._775.
- CMP-N-acetylneuraminate + GD1a <=> CMP + H+ + GT1b in the cytosol. rxn03185 (EC 2.4.99.8), encoded by 1321951_._5_._peg_._1798.
- CMP-N-acetylneuraminate + GM1 <=> CMP + H+ + GD1b in the cytosol. rxn06759 (EC 2.4.99.8), encoded by 1321951_._5_._peg_._1798.
- ATP + Nucleoside phosphate <=> ADP + NDP in the cytosol. ATP:nucleoside-phosphate phosphotransferase (EC 2.7.4.4), encoded by 1321951_._5_._peg_._1790.
- 24 ATP + 24 D-Alanine + Myristoyllipoteichoic acid (n=24), linked, unsubstituted => 24 PPi + 24 AMP + 50 H+ + Myristoyllipoteichoic acid (n=24), linked, D-alanine substituted in the cytosol. myristoyl-lipoteichoic acid synthesis (n=24), unlinked, D-alanine substituted, encoded by 1321951_._5_._peg_._872.
- ATP + 1,2-Diacyl-sn-glycerol ditetradec-7-enoyl <=> ADP + 1,2-ditetradec-7-enoyl-sn-glycerol 3-phosphate in the cytosol. diacylglycerol kinase (n-C14:1) (EC 2.7.1.107), encoded by 1321951_._5_._peg_._1678.
- CTP + 1,2-ditetradec-7-enoyl-sn-glycerol 3-phosphate <=> PPi + H+ + CDP-1,2-ditetradec-7-enoylglycerol in the cytosol. CDP-diacylglycerol synthetase (n-C14:1) (EC 2.7.7.41), encoded by 1321951_._5_._peg_._1741.
- H2S2O3 + O-Acetyl-L-serine + trdrd => Acetate + H+ + Sulfite + L-Cysteine + trdox in the cytosol. O3-acetyl-L-serine:thiosulfate 2-amino-2-carboxyethyltransferase (reducing, L-cysteine-forming) (EC 2.5.1.47, 2.5.1.49), encoded by 1321951_._5_._peg_._554.
- Citrate <=> Acetate + Oxaloacetate in the cytosol. citrate oxaloacetate-lyase (forming acetate from the pro-S carboxymethyl group of citrate) (EC 4.1.3.6), encoded by 1321951_._5_._peg_._2018 or 1321951_._5_._peg_._2017 or 1321951_._5_._peg_._2019.
- NAD + (R)-Mandelate <=> NADH + H+ + Benzoylformate in the cytosol. rxn02687 (EC 1.1.1.379, 1.2.1.-), encoded by 1321951_._5_._peg_._107.
- Malonyl-acyl-carrierprotein- + 4-methyl-pentanoyl-ACP => CO2 + ACP + 6-methyl-3-oxo-heptanoyl-ACP in the cytosol. 4-methyl-pentanoyl-ACP:malonyl-[acyl-carrier-protein] C-acyltransferase (decarboxylating) (EC 2.3.1.0), encoded by 1321951_._5_._peg_._2244 and 1321951_._5_._peg_._2249.
- ATP + Volemulose <=> ADP + Sedoheptulose 1-phosphate in the cytosol. ATP:sedoheptulose 1-phosphotransferase (EC 2.7.1.3), encoded by 1321951_._5_._peg_._2096.
- NADH + 2 H+ + Riboflavin <=> NAD + Reduced riboflavin in the cytosol. reduced-riboflavin:NAD+ oxidoreductase (EC 1.5.1.30, 1.5.1.41), encoded by 1321951_._5_._peg_._1801.
- H+ + ALCTT => CO2 + ACTN in the cytosol. 2-Acetolactate carboxy-lyase (EC 4.1.1.5), encoded by 1321951_._5_._peg_._1999.
- NAD + TTP <=> NADP + H+ + dTDP in the cytosol. NAD kinase (dTTP) (EC 2.7.1.23), encoded by 1321951_._5_._peg_._998.
- H2O + gly-pro-L => Glycine + L-Proline in the cytosol. methionyl aminopeptidase, encoded by 1321951_._5_._peg_._1242 or (1321951_._5_._peg_._1806 or 1321951_._5_._peg_._307).
- ATP + CoA + fa4 => PPi + AMP + fa4coa in the cytosol. FACOAL150(anteiso) (EC 6.2.1.3), encoded by 1321951_._5_._peg_._2588.
- L-Lactate + Ubiquinone-8 => Pyruvate + Ubiquinol-8 in the cytosol. lactate oxidation (EC 1.1.2.3), encoded by 1321951_._5_._peg_._1477 or 1321951_._5_._peg_._2670 or 1321951_._5_._peg_._2729 or 1321951_._5_._peg_._700.
- TPP + ALCTT <=> Pyruvate + 2-Hydroxyethyl-ThPP in the cytosol. 2-Acetolactate pyruvate-lyase (carboxylating) (EC 2.2.1.6), encoded by 1321951_._5_._peg_._2000.
- Malonyl-acyl-carrierprotein- + 6-methyl-heptanoyl-ACP => CO2 + ACP + 8-methyl-3-oxo-nonanoyl-ACP in the cytosol. 6-methyl-heptanoyl-ACP:malonyl-[acyl-carrier-protein] C-acyltransferase (decarboxylating) (EC 2.3.1.0), encoded by 1321951_._5_._peg_._2244 and 1321951_._5_._peg_._2249.
- ATP + 1,2-Diisopentadecanoyl-sn-glycerol <=> ADP + 1,2-diisopentadecanoyl-sn-glycerol 3-phosphate in the cytosol. isopentadecanoyl-Diacylglycerol kinase (EC 2.7.1.107), encoded by 1321951_._5_._peg_._1678.
- CTP + 1,2-diisopentadecanoyl-sn-glycerol 3-phosphate <=> PPi + H+ + CDP-1,2-diisopentadecanoylglycerol in the cytosol. isopentadecanoyl-phosphatidate cytidylyltransferase (EC 2.7.7.41), encoded by 1321951_._5_._peg_._1741.
- H2O + H+ + Biuret <=> CO2 + NH3 + Urea in the cytosol. Biuret amidohydrolase (EC 3.5.1.84), encoded by 1321951_._5_._peg_._1471.
- D-Ribose <=> D-Ribulose in the cytosol. D-ribose aldose-ketose-isomerase (EC 5.3.1.20), encoded by 1321951_._5_._peg_._79.
- ATP + 1,2-Diacyl-sn-glycerol dioctadec-11-enoyl <=> ADP + 1,2-dioctadec-11-enoyl-sn-glycerol 3-phosphate in the cytosol. diacylglycerol kinase (n-C18:1) (EC 2.7.1.107), encoded by 1321951_._5_._peg_._1678.
- CTP + 1,2-dioctadec-11-enoyl-sn-glycerol 3-phosphate <=> PPi + H+ + CDP-1,2-dioctadec-11-enoylglycerol in the cytosol. CDP-diacylglycerol synthetase (n-C18:1) (EC 2.7.7.41), encoded by 1321951_._5_._peg_._1741.
- ATP + 1,2-Diacyl-sn-glycerol dihexadecanoyl <=> ADP + 1,2-dihexadecanoyl-sn-glycerol 3-phosphate in the cytosol. diacylglycerol kinase (n-C16:0) (EC 2.7.1.107), encoded by 1321951_._5_._peg_._1678.
- CTP + 1,2-dihexadecanoyl-sn-glycerol 3-phosphate <=> PPi + H+ + CDP-1,2-dihexadecanoylglycerol in the cytosol. CDP-diacylglycerol synthetase (n-C16:0) (EC 2.7.7.41), encoded by 1321951_._5_._peg_._1741.
- 24 ATP + 24 D-Alanine + Isopentadecanoyllipoteichoic acid (n=24), linked, unsubstituted => 24 PPi + 24 AMP + 48 H+ + Isopentadecanoyllipoteichoic acid (n=24), linked, D-alanine substituted in the cytosol. isopentadecanoyl-lipoteichoic acid synthesis (n=24), unlinked, D-alanine substituted, encoded by 1321951_._5_._peg_._872.
- ATP + NH3 + Undecaprenyl-diphospho-N-acetylmuramoyl-(N-acetylglucosamine)-L-alanyl-D-glutamyl-L-lysyl-D-alanyl-D-alanine => ADP + Phosphate + H+ + Undecaprenyl-diphospho-N-acetylmuramoyl-(N-acetylglucosamine)-L-alanyl-D-glutaminyl-L-lysyl-D-alanyl-D-alanine in the cytosol. Undecaprenyl-diphospho-N-acetylmuramoyl-(N-acetylglucosamine)- (EC 6.3.1.2), encoded by 1321951_._5_._peg_._1814.
- H+ + dATP + GMP <=> GDP + dADP in the cytosol. guanylate kinase (GMP:dATP), encoded by 1321951_._5_._peg_._1790.
- NAD + 5beta-Cholestane-3alpha,7alpha,26-triol <=> NADH + H+ + 3alpha,7alpha-Dihydroxy-5beta-cholestan-26-al in the cytosol. rxn03282 (EC 1.1.1.1), encoded by 1321951_._5_._peg_._2360 or 1321951_._5_._peg_._850.
- H2O + Brachiose => 2 D-Glucose in the cytosol. Isomaltose 6-alpha-D-glucanohydrolase (EC 3.2.1.10), encoded by 1321951_._5_._peg_._1126 or 1321951_._5_._peg_._2810.
- => RNA transcription in the cytosol. RNA transcription, encoded by 1321951_._5_._peg_._1669 and 1321951_._5_._peg_._1736 and 1321951_._5_._peg_._1768 and 1321951_._5_._peg_._2612 and 1321951_._5_._peg_._2648 and 1321951_._5_._peg_._2649 and 1321951_._5_._peg_._2982 and 1321951_._5_._peg_._2983 and 1321951_._5_._peg_._3097.
- H2O + N-Methylhexanamide <=> Methanamine + Hexanoate in the cytosol. N-Methylhexanamide amidohydrolase (EC 3.5.1.39), encoded by 1321951_._5_._peg_._1018.
- ATP + Protein tyrosine <=> ADP + Protein tyrosine phosphate in the cytosol. ATP:[protein]-L-tyrosine O-phosphotransferase (receptor-type) (EC 2.7.10.1, 2.7.10.2, 2.7.12.1), encoded by 1321951_._5_._peg_._1582.
- alpha-D-Hexose 1-phosphate <=> alpha-D-Hexose 6-phosphate in the cytosol. alpha-D-Hexose 1-phosphate 1,6-phosphomutase (EC 5.4.2.2), encoded by 1321951_._5_._peg_._1129.
- Acetyl-CoA + Maltose => CoA + Acetyl-maltose in the cytosol. Acetyl-CoA:maltose O-acetyltransferase (EC 2.3.1.79), encoded by 1321951_._5_._peg_._2539.
- 24 ATP + 24 D-Alanine + Isotetradecanoyllipoteichoic acid (n=24), linked, unsubstituted => 24 PPi + 24 AMP + 48 H+ + Isotetradecanoyllipoteichoic acid (n=24), linked, D-alanine substituted in the cytosol. isotetradecanoyl-lipoteichoic acid synthesis (n=24), unlinked, D-alanine substituted, encoded by 1321951_._5_._peg_._872.
- H2O + Ala-Leu => L-Alanine + L-Leucine in the cytosol. aminopeptidase (EC 3.4.13.18), encoded by 1321951_._5_._peg_._1242 or (1321951_._5_._peg_._1806 or 1321951_._5_._peg_._307).
- NAD + Secondary alcohol <=> NADH + H+ + Ketone in the cytosol. Secondary_alcohol:NAD+ oxidoreductase (EC 1.1.1.1), encoded by 1321951_._5_._peg_._2360 or 1321951_._5_._peg_._850.
- 24 UDP-glucose + Myristoyllipoteichoic acid (n=24), linked, unsubstituted <=> 24 UDP + Myristoyllipoteichoic acid (n=24), linked, glucose substituted in the cytosol. myristoyl-lipoteichoic acid synthesis (n=24), linked, glucose substituted (EC 2.4.1.52), encoded by 1321951_._5_._peg_._986 or 1321951_._5_._peg_._987.
- ATP + CoA + fa12 => PPi + AMP + fa12coa in the cytosol. FACOAL170(anteiso) (EC 6.2.1.3), encoded by 1321951_._5_._peg_._2588.
- => Protein biosynthesis in the cytosol. Protein biosynthesis, encoded by (1321951_._5_._peg_._1005 or 1321951_._5_._peg_._2563 or 1321951_._5_._peg_._2625) and (1321951_._5_._peg_._2006 or 1321951_._5_._peg_._2433) and 1321951_._5_._peg_._11 and 1321951_._5_._peg_._115 and 1321951_._5_._peg_._1209 and 1321951_._5_._peg_._1210 and 1321951_._5_._peg_._1211 and 1321951_._5_._peg_._13 and 1321951_._5_._peg_._1409 and 1321951_._5_._peg_._1415 and 1321951_._5_._peg_._1447 and 1321951_._5_._peg_._1490 and 1321951_._5_._peg_._1492 and 1321951_._5_._peg_._1515 and 1321951_._5_._peg_._1651 and 1321951_._5_._peg_._1671 and 1321951_._5_._peg_._1672 and 1321951_._5_._peg_._1682 and 1321951_._5_._peg_._1687 and 1321951_._5_._peg_._1688 and 1321951_._5_._peg_._1746 and 1321951_._5_._peg_._1758 and 1321951_._5_._peg_._1762 and 1321951_._5_._peg_._1779 and 1321951_._5_._peg_._1786 and 1321951_._5_._peg_._1807 and 1321951_._5_._peg_._1809 and 1321951_._5_._peg_._1835 and 1321951_._5_._peg_._1836 and 1321951_._5_._peg_._1860 and 1321951_._5_._peg_._1861 and 1321951_._5_._peg_._1866 and 1321951_._5_._peg_._1892 and 1321951_._5_._peg_._1994 and 1321951_._5_._peg_._2139 and 1321951_._5_._peg_._2414 and 1321951_._5_._peg_._2420 and 1321951_._5_._peg_._2449 and 1321951_._5_._peg_._2454 and 1321951_._5_._peg_._2599 and 1321951_._5_._peg_._2600 and 1321951_._5_._peg_._2611 and 1321951_._5_._peg_._2613 and 1321951_._5_._peg_._2614 and 1321951_._5_._peg_._2615 and 1321951_._5_._peg_._2619 and 1321951_._5_._peg_._2620 and 1321951_._5_._peg_._2621 and 1321951_._5_._peg_._2622 and 1321951_._5_._peg_._2623 and 1321951_._5_._peg_._2624 and 1321951_._5_._peg_._2626 and 1321951_._5_._peg_._2627 and 1321951_._5_._peg_._2628 and 1321951_._5_._peg_._2629 and 1321951_._5_._peg_._2630 and 1321951_._5_._peg_._2631 and 1321951_._5_._peg_._2632 and 1321951_._5_._peg_._2633 and 1321951_._5_._peg_._2634 and 1321951_._5_._peg_._2635 and 1321951_._5_._peg_._2636 and 1321951_._5_._peg_._2637 and 1321951_._5_._peg_._2638 and 1321951_._5_._peg_._2639 and 1321951_._5_._peg_._2644 and 1321951_._5_._peg_._2645 and 1321951_._5_._peg_._2653 and 1321951_._5_._peg_._2663 and 1321951_._5_._peg_._2691 and 1321951_._5_._peg_._2725 and 1321951_._5_._peg_._2749 and 1321951_._5_._peg_._3098 and 1321951_._5_._peg_._858 and 1321951_._5_._peg_._930.
- NAD + D-mannitol-1-phosphate <=> NADH + H+ + D-fructose-6-phosphate in the cytosol. D-Mannitol-1-phosphate:NAD+ 5-oxidoreductase (EC 1.1.1.17), encoded by (1321951_._5_._peg_._3071 or 1321951_._5_._peg_._462) or (1321951_._5_._peg_._3071 or 1321951_._5_._peg_._462).
- ITP + D-fructose-6-phosphate <=> H+ + IDP + D-fructose-1,6-bisphosphate in the cytosol. ITP:D-fructose-6-phosphate 1-phosphotransferase (EC 2.7.1.11), encoded by 1321951_._5_._peg_._1363.
- UTP + D-fructose-6-phosphate <=> UDP + H+ + D-fructose-1,6-bisphosphate in the cytosol. UTP:D-fructose-6-phosphate 1-phosphotransferase (EC 2.7.1.11), encoded by 1321951_._5_._peg_._1363.
- ADP + D-fructose-6-phosphate <=> AMP + 2 H+ + D-fructose-1,6-bisphosphate in the cytosol. ADP:D-fructose-6-phosphate 1-phosphotransferase (EC 2.7.1.146), encoded by 1321951_._5_._peg_._336.
- CTP + D-fructose-6-phosphate <=> H+ + CDP + D-fructose-1,6-bisphosphate in the cytosol. CTP:D-fructose-6-phosphate 1-phosphotransferase (EC 2.7.1.11), encoded by 1321951_._5_._peg_._1363.
- D-mannose-6-phosphate <=> D-fructose-6-phosphate in the cytosol. D-mannose-6-phosphate aldose-ketose-isomerase (EC 5.3.1.8), encoded by 1321951_._5_._peg_._293 or 1321951_._5_._peg_._639.
- D-glucose-6-phosphate <=> D-fructose-6-phosphate in the cytosol. D-glucose-6-phosphate aldose-ketose-isomerase (EC 5.3.1.9), encoded by 1321951_._5_._peg_._1282 or 1321951_._5_._peg_._1283 or 1321951_._5_._peg_._1284.
- Malonyl-acyl-carrierprotein- + 12-methyl-tridecanoyl-ACP => CO2 + ACP + 14-methyl-3-oxo-pentadecanoyl-ACP in the cytosol. 12-methyl-tridecanoyl-ACP:malonyl-[acyl-carrier-protein] C-acyltransferase (decarboxylating) (EC 2.3.1.0), encoded by 1321951_._5_._peg_._2244 and 1321951_._5_._peg_._2249.
- ATP + 1,2-Diisohexadecanoyl-sn-glycerol <=> ADP + 1,2-diisohexadecanoyl-sn-glycerol 3-phosphate in the cytosol. isohexadecanoyl-Diacylglycerol kinase (EC 2.7.1.107), encoded by 1321951_._5_._peg_._1678.
- CTP + 1,2-diisohexadecanoyl-sn-glycerol 3-phosphate <=> PPi + H+ + CDP-1,2-diisohexadecanoylglycerol in the cytosol. isohexadecanoyl-phosphatidate cytidylyltransferase (EC 2.7.7.41), encoded by 1321951_._5_._peg_._1741.
- 24 ATP + 24 D-Alanine + Palmitoyllipoteichoic acid (n=24), linked, unsubstituted => 24 PPi + 24 AMP + 48 H+ + Palmitoyllipoteichoic acid (n=24), linked, D-alanine substituted in the cytosol. palmitoyl-lipoteichoic acid synthesis (n=24), unlinked, D-alanine substituted, encoded by 1321951_._5_._peg_._872.
- 24 ATP + 24 D-Alanine + Isohexadecanoyllipoteichoic acid (n=24), linked, unsubstituted => 24 PPi + 24 AMP + 48 H+ + Isohexadecanoyllipoteichoic acid (n=24), linked, D-alanine substituted in the cytosol. isohexadecanoyl-lipoteichoic acid synthesis (n=24), unlinked, D-alanine substituted, encoded by 1321951_._5_._peg_._872.
- ATP + CoA + hexadecenoate => PPi + AMP + Hexadecenoyl-CoA in the cytosol. fatty-acid--CoA ligase (hexadecenoate), peroxisomal, encoded by 1321951_._5_._peg_._2588.
- 5 H2O + Dextrin => 6 D-Glucose in the cytosol. Maltodextrin glucosidase (dextrin), encoded by 1321951_._5_._peg_._1126 or 1321951_._5_._peg_._2810.
- 24 UDP-glucose + Anteisopentadecanoyllipoteichoic acid (n=24), linked, unsubstituted <=> 24 UDP + Anteisopentadecanoyllipoteichoic acid (n=24), linked, glucose substituted in the cytosol. anteisopentadecanoyl-lipoteichoic acid synthesis (n=24), linked, glucose substituted (EC 2.4.1.52), encoded by 1321951_._5_._peg_._986 or 1321951_._5_._peg_._987.
- UDP-glucosamine <=> UDP-galactosamine in the cytosol. UDPglucosamine 4-epimerase (EC 5.1.3.16), encoded by 1321951_._5_._peg_._2126 or 1321951_._5_._peg_._740.
- H2O + Arbutin-6P <=> D-glucose-6-phosphate + Quinol in the cytosol. Arbutin 6-phosphate glucohydrolase (EC 3.2.1.86), encoded by 1321951_._5_._peg_._1258 or 1321951_._5_._peg_._1940 or 1321951_._5_._peg_._2323 or 1321951_._5_._peg_._2797 or 1321951_._5_._peg_._523.
- H2O + Salicin-6P => D-glucose-6-phosphate + Saligenin in the cytosol. 6-phospho-beta-glucosidase, encoded by 1321951_._5_._peg_._1258 or 1321951_._5_._peg_._1940 or 1321951_._5_._peg_._2323 or 1321951_._5_._peg_._2797 or 1321951_._5_._peg_._523.
- 45 UDPglucuronate + 45 UDP-N-acetyl-D-galactosamine <=> 45 UDP + 45 UMP + teichuronic acid (GlcA + GalNac, 45 repeating unit) in the cytosol. teichuronic acid (n=45), unlinked, GalNAc-GlcA repeated, encoded by 1321951_._5_._peg_._240.
- ATP + Phycite <=> ADP + D-Erythritol 4-phosphate in the cytosol. ATP:erythritol 4-phosphotransferase (EC 2.7.1.27), encoded by 1321951_._5_._peg_._2788 or 1321951_._5_._peg_._733.
- hexadecanoyl-acp + Malonyl-acyl-carrierprotein- => CO2 + ACP + 3-Oxooctodecanoyl-ACP in the cytosol. 3-Oxooctodecanoyl-ACP:malonyl-[acyl-carrier-protein] C-acyltransferase (decarboxylating) (EC 2.3.1.0), encoded by 1321951_._5_._peg_._2244 and 1321951_._5_._peg_._2249.
- H2O + 5-Hydroxyisourate => CO2 + H+ + (R)-Allantoin in the cytosol. rxn04132, no gene assigned.
- L-Lactate + Menaquinone 8 => Pyruvate + Menaquinol 8 in the cytosol. L-Lactate dehydrogenase (menaquinone) (EC 1.1.2.3), encoded by 1321951_._5_._peg_._1477 or 1321951_._5_._peg_._2670 or 1321951_._5_._peg_._2729 or 1321951_._5_._peg_._700.
- ATP + Viomycin <=> ADP + H+ + O-Phosphoviomycin in the cytosol. ATP:viomycin O-phosphotransferase (EC 2.7.1.103), encoded by 1321951_._5_._peg_._1678.
- ATP + 1,2-Dianteisopentadecanoyl-sn-glycerol <=> ADP + 1,2-dianteisopentadecanoyl-sn-glycerol 3-phosphate in the cytosol. anteisopentadecanoyl-Diacylglycerol kinase (EC 2.7.1.107), encoded by 1321951_._5_._peg_._1678.
- CTP + 1,2-dianteisopentadecanoyl-sn-glycerol 3-phosphate <=> PPi + H+ + CDP-1,2-dianteisopentadecanoylglycerol in the cytosol. anteisopentadecanoyl-phosphatidate cytidylyltransferase (EC 2.7.7.41), encoded by 1321951_._5_._peg_._1741.
- 24 ATP + 24 D-Alanine + Anteisopentadecanoyllipoteichoic acid (n=24), linked, unsubstituted => 24 PPi + 24 AMP + 47 H+ + Anteisopentadecanoyllipoteichoic acid (n=24), linked, D-alanine substituted in the cytosol. anteisopentadecanoyl-lipoteichoic acid synthesis (n=24), unlinked, D-alanine substituted, encoded by 1321951_._5_._peg_._872.
- H2O + Se-Adenosylselenohomocysteine <=> Adenosine + Selenohomocysteine in the cytosol. Se-Adenosylselenohomocysteine hydrolase (EC 3.3.1.1), encoded by 1321951_._5_._peg_._2924.
- L-Serine + Selenohomocysteine <=> H2O + Selenocystathionine in the cytosol. L-Serine hydro-lyase (adding homocysteine) (EC 4.2.1.22), encoded by 1321951_._5_._peg_._3106.
- ATP + Protein histidine <=> ADP + H+ + Protein N-pros-phosphohistidine in the cytosol. ATP:protein-L-histidine N(pi)-phosphotransferase (EC 2.7.13.1), encoded by 1321951_._5_._peg_._165 or 1321951_._5_._peg_._2306.
- ATP + CoA + fa1 => PPi + AMP + fa1coa in the cytosol. FACOAL140(ISO) (EC 6.2.1.3), encoded by 1321951_._5_._peg_._2588.
- 24 UDP-glucose + Isotetradecanoyllipoteichoic acid (n=24), linked, unsubstituted <=> 24 UDP + Isotetradecanoyllipoteichoic acid (n=24), linked, glucose substituted in the cytosol. isotetradecanoyl-lipoteichoic acid synthesis (n=24), linked, glucose substituted (EC 2.4.1.52), encoded by 1321951_._5_._peg_._986 or 1321951_._5_._peg_._987.
- CMP-N-acetylneuraminate + GM2 <=> CMP + H+ + GD2 in the cytosol. rxn06750 (EC 2.4.99.8), encoded by 1321951_._5_._peg_._1798.
- Isopentenyldiphosphate + pendp => PPi + H+ + all-trans-Hexaprenyl diphosphate in the cytosol. PPTT (EC 2.5.1.-, 2.5.1.33), encoded by (1321951_._5_._peg_._2305 or 1321951_._5_._peg_._2441) or 1321951_._5_._peg_._2440.
- Isopentenyldiphosphate + all-trans-Hexaprenyl diphosphate => PPi + H+ + all-trans-Heptaprenyl diphosphate in the cytosol. trans-hexaprenyltranstransferase (EC 2.5.1.-, 2.5.1.30), encoded by (1321951_._5_._peg_._2305 or 1321951_._5_._peg_._2441) and 1321951_._5_._peg_._2440.
- Isopentenyldiphosphate + all-trans-Heptaprenyl diphosphate => PPi + H+ + Farnesylfarnesylgeraniol in the cytosol. rxn12008 (EC 2.5.1.-), no gene assigned.
- Protein serine <=> [Protein]-D-serine in the cytosol. [Protein]-L-serine epimerase (EC 5.1.1.16), encoded by 1321951_._5_._peg_._875.
- ATP + CoA + fa11 => PPi + AMP + fa11coa in the cytosol. FACOAL170(ISO) (EC 6.2.1.3), encoded by 1321951_._5_._peg_._2588.
- CMP-N-acetylneuraminate + alpha-N-Acetylneuraminyl-2,3-beta-D-galactosyl-R <=> CMP + H+ + alpha-N-Acetylneuraminyl-2,8-alpha-N-acetylneuraminyl-2,3-beta-D- galactosyl-R in the cytosol. CMP-N-acetylneuraminate:alpha-N-acetylneuraminyl-2,3-beta-D-galactoside alpha-2,8-N-acetylneuraminyltransferase (EC 2.4.99.8), encoded by 1321951_._5_._peg_._1798.
- H2O + S-Methyl-3-phospho-1-thio-D-glycerate <=> Phosphate + H+ + S-Methyl-1-thio-D-glycerate in the cytosol. S-Methyl-3-phospho-1-thio-D-glycerate phosphohydrolase (EC 3.1.3.14), encoded by 1321951_._5_._peg_._832.
- 24 UDP-glucose + Isohexadecanoyllipoteichoic acid (n=24), linked, unsubstituted <=> 24 UDP + Isohexadecanoyllipoteichoic acid (n=24), linked, glucose substituted in the cytosol. isohexadecanoyl-lipoteichoic acid synthesis (n=24), linked, glucose substituted (EC 2.4.1.52), encoded by 1321951_._5_._peg_._986 or 1321951_._5_._peg_._987.
- 3-Lysolecithin <=> 2-Lysolecithin in the cytosol. Lysolecithin 2,3-acylmutase (EC 5.4.1.1), encoded by 1321951_._5_._peg_._1045 or 1321951_._5_._peg_._1170.
- ATP + CoA + fa3 => PPi + AMP + fa3coa in the cytosol. FACOAL150(ISO) (EC 6.2.1.3), encoded by 1321951_._5_._peg_._2588.
- NAD + Dihydrolipoamide <=> NADH + H+ + Lipoamide in the cytosol. Dihydrolipoamide:NAD+ oxidoreductase (EC 1.8.1.4), encoded by 1321951_._5_._peg_._1610 or 1321951_._5_._peg_._1476.
- 2-Oxoglutarate + H+ + Lipoamide <=> CO2 + S-Succinyldihydrolipoamide in the cytosol. 2-oxoglutarate:[dihydrolipoyllysine-residue succinyltransferase]-lipoyllysine 2-oxidoreductase (decarboxylating, acceptor-succinylating) (EC 1.2.4.2), encoded by 1321951_._5_._peg_._511.
- ATP + 1,2-Diacyl-sn-glycerol didodecanoyl <=> ADP + 1,2-didodecanoyl-sn-glycerol 3-phosphate in the cytosol. diacylglycerol kinase (n-C12:0) (EC 2.7.1.107), encoded by 1321951_._5_._peg_._1678.
- CTP + 1,2-didodecanoyl-sn-glycerol 3-phosphate <=> PPi + H+ + CDP-1,2-didodecanoylglycerol in the cytosol. CDP-diacylglycerol synthetase (n-C12:0) (EC 2.7.7.41), encoded by 1321951_._5_._peg_._1741.
- H2O + cellobiose 6-phoshate => D-Glucose + D-glucose-6-phosphate in the cytosol. 6-phospho-beta-D-glucosyl-(1->4)-D-glucose 6-phosphoglucohydrolase (EC 3.2.1.86), encoded by (1321951_._5_._peg_._1258 or 1321951_._5_._peg_._1940 or 1321951_._5_._peg_._2323 or 1321951_._5_._peg_._2797 or 1321951_._5_._peg_._523) or (1321951_._5_._peg_._1258 or 1321951_._5_._peg_._1940 or 1321951_._5_._peg_._2323 or 1321951_._5_._peg_._2797 or 1321951_._5_._peg_._523).
- ATP + NH3 + Undecaprenyl-diphospho-N-acetylmuramoyl--N-acetylglucosamine-L-ala-D-glu-meso-2-6-diaminopimeloyl-D-ala-D-ala => ADP + Phosphate + H+ + Undecaprenyl-diphospho-N-acetylmuramoyl-(N-acetylglucosamine)-L-alanyl-D-glutaminyl-meso-2,6-diaminopimeloyl-D-alanyl-D-alanine in the cytosol. Undecaprenyl-diphospho-N-acetylmuramoyl-(N-acetylglucosamine)- (EC 6.3.1.2), encoded by 1321951_._5_._peg_._1814.
- H2O + DKDI => H+ + DKH in the cytosol. rxn03931 (EC 3.7.1.-), encoded by 1321951_._5_._peg_._227.
- ATP + DKH <=> ADP + H+ + DKHP in the cytosol. ATP:5-dehydro-2-deoxy-D-gluconate 6-phosphotransferase, encoded by 1321951_._5_._peg_._225 and 1321951_._5_._peg_._226.
- AMP + Triphosphate <=> ADP + PPi in the cytosol. adenylate kinase (Inorganic triphosphate), encoded by 1321951_._5_._peg_._2617.
- H2O + 5-Hydroxyisourate => CO2 + H+ + Allantoin in the cytosol. rxn04133, no gene assigned.
- Malonyl-acyl-carrierprotein- + 8-methyl-nonanoyl-ACP => CO2 + ACP + 10-methyl-3-oxo-undecanoyl-ACP in the cytosol. 8-methyl-nonanoyl-ACP:malonyl-[acyl-carrier-protein] C-acyltransferase (decarboxylating) (EC 2.3.1.0), encoded by 1321951_._5_._peg_._2244 and 1321951_._5_._peg_._2249.
- H2O2 + trdrd => 2 H2O + trdox in the cytosol. hydrogen peroxide reductase (thioredoxin) (EC 1.11.1.-), encoded by Thioredoxin or Thioredoxin.
- ATP + 1,2-Diisotetradecanoyl-sn-glycerol <=> ADP + 1,2-diisotetradecanoyl-sn-glycerol 3-phosphate in the cytosol. isotetradecanoyl-Diacylglycerol kinase (EC 2.7.1.107), encoded by 1321951_._5_._peg_._1678.
- CTP + 1,2-diisotetradecanoyl-sn-glycerol 3-phosphate <=> PPi + H+ + CDP-1,2-diisotetradecanoylglycerol in the cytosol. isotetradecanoyl-phosphatidate cytidylyltransferase (EC 2.7.7.41), encoded by 1321951_._5_._peg_._1741.
- S-Alkyl-L-cysteine S-oxide <=> Dehydroalanine + Alkyl sulfenate in the cytosol. S-Alkyl-L-cysteine S-oxide alkyl-sulfenate-lyase (EC 4.4.1.4), encoded by 1321951_._5_._peg_._989.
- ATP + CoA + octadecenoate => PPi + AMP + Octadecenoyl-CoA in the cytosol. fatty-acid--CoA ligase (octadecenoate), encoded by 1321951_._5_._peg_._2588.
- ATP + 1,2-Diacyl-sn-glycerol ditetradecanoyl <=> ADP + 1,2-ditetradecanoyl-sn-glycerol 3-phosphate in the cytosol. diacylglycerol kinase (n-C14:0) (EC 2.7.1.107), encoded by 1321951_._5_._peg_._1678.
- CTP + 1,2-ditetradecanoyl-sn-glycerol 3-phosphate <=> PPi + H+ + CDP-1,2-ditetradecanoylglycerol in the cytosol. CDP-diacylglycerol synthetase (n-C14:0) (EC 2.7.7.41), encoded by 1321951_._5_._peg_._1741.
- 2-Dehydropantoate <=> Formaldehyde + 3-Methyl-2-oxobutanoate in the cytosol. 2-dehydropantoate formaldehyde-lyase (3-methyl-2-oxobutanoate-forming) (EC 2.1.2.11, 4.1.2.12), encoded by 1321951_._5_._peg_._1910.
- NAD + Formaldehyde + Mycothiol <=> NADH + H+ + S-Formylmycothiol in the cytosol. formaldehyde:NAD+ oxidoreductase (mycothiol-formylating) (EC 1.2.1.-, 1.2.1.66), encoded by 1321951_._5_._peg_._107.
- Malonyl-acyl-carrierprotein- + 10-methyl-undecanoyl-ACP => CO2 + ACP + 12-methyl-3-oxo-tridecanoyl-ACP in the cytosol. 10-methyl-undecanoyl-ACP:malonyl-[acyl-carrier-protein] C-acyltransferase (decarboxylating) (EC 2.3.1.0), encoded by 1321951_._5_._peg_._2244 and 1321951_._5_._peg_._2249.
- ATP + 1,2-Diacyl-sn-glycerol dihexadec-9-enoyl <=> ADP + 1,2-dihexadec-9-enoyl-sn-glycerol 3-phosphate in the cytosol. diacylglycerol kinase (n-C16:1) (EC 2.7.1.107), encoded by 1321951_._5_._peg_._1678.
- CTP + 1,2-dihexadec-9-enoyl-sn-glycerol 3-phosphate <=> PPi + H+ + CDP-1,2-dihexadec-9-enoylglycerol in the cytosol. CDP-diacylglycerol synthetase (n-C16:1) (EC 2.7.7.41), encoded by 1321951_._5_._peg_._1741.
- UDP-glucose + 1,2-Diisoheptadecanoyl-sn-glycerol => UDP + Monoglucosyl-1,2 diisoheptadecanoylglycerol in the cytosol. isoheptadecanoyl-UDP-glucosyltransferase (monoglucosyl), no gene assigned.
- UDP-glucose + Monoglucosyl-1,2 diisoheptadecanoylglycerol => UDP + Diglucosyl-1,2 diisoheptadecanoylglycerol in the cytosol. isoheptadecanoyl-UDP-glucosyltransferase (diglucosyl), no gene assigned.
- 24 CDPglycerol + Diglucosyl-1,2 diisoheptadecanoylglycerol => 24 CMP + 24 H+ + Isoheptadecanoyllipoteichoic acid (n=24), linked, unsubstituted in the cytosol. isoheptadecanoyl-lipoteichoic acid synthesis (n=24), linked, unsubstituted (EC 2.7.8.12), no gene assigned.
- 24 UDP-glucose + Isoheptadecanoyllipoteichoic acid (n=24), linked, unsubstituted <=> 24 UDP + Isoheptadecanoyllipoteichoic acid (n=24), linked, glucose substituted in the cytosol. isoheptadecanoyl-lipoteichoic acid synthesis (n=24), linked, glucose substituted (EC 2.4.1.52), encoded by 1321951_._5_._peg_._986 or 1321951_._5_._peg_._987.
- 24 ATP + 24 D-Alanine + Isoheptadecanoyllipoteichoic acid (n=24), linked, unsubstituted => 24 PPi + 24 AMP + 48 H+ + Isoheptadecanoyllipoteichoic acid (n=24), linked, D-alanine substituted in the cytosol. isoheptadecanoyl-lipoteichoic acid synthesis (n=24), unlinked, D-alanine substituted, encoded by 1321951_._5_._peg_._872.
- 24 UDP-N-acetylglucosamine + Isoheptadecanoyllipoteichoic acid (n=24), linked, unsubstituted => 24 UDP + Isoheptadecanoyllipoteichoic acid (n=24), linked, N-acetyl-D-glucosamine in the cytosol. isoheptadecanoyl-lipoteichoic acid synthesis (n=24), linked, N-acetylglucosamine substituted (EC 2.7.8.-), no gene assigned.
- 45 CDPglycerol + N-Acetyl-beta-D-mannosaminyl-1,4-N-acetyl-D- glucosaminyldiphosphoundecaprenol => 45 CMP + 45 H+ + Prenol-45n teichoic acid in the cytosol. CDP-glycerol:poly(glycerophosphate) glycerophosphotransferase (EC 2.7.8.12), no gene assigned.
- 45 UDP-glucose + Prenol-45n teichoic acid <=> 45 UDP + Prenol-45n teichoic acid-glucose substituted in the cytosol. Poly(glycerol-phosphate) alpha-glucosyltransferase (EC 2.4.1.52), encoded by 1321951_._5_._peg_._986 or 1321951_._5_._peg_._987.
- 45 ATP + 45 D-Alanine + Prenol-45n teichoic acid => 45 PPi + 45 AMP + 90 H+ + Prenol-45n teichoic acid-alanine substituted in the cytosol. D-alanine-poly(phosphoribitol) ligase (EC 6.1.1.13), encoded by 1321951_._5_._peg_._869 and 1321951_._5_._peg_._870 and 1321951_._5_._peg_._872.
- O2 + 2 2-Octaprenylphenol => 2 2-Octaprenyl-6-hydroxyphenol in the cytosol. 2-octaprenylphenol hydroxylase, no gene assigned.
- UDP-glucose + 1,2-Dianteisoheptadecanoyl-sn-glycerol => UDP + Monoglucosyl-1,2 dianteisoheptadecanoylglycerol in the cytosol. anteisoheptadecanoyl-UDP-glucosyltransferase (monoglucosyl), no gene assigned.
- UDP-glucose + Monoglucosyl-1,2 dianteisoheptadecanoylglycerol => UDP + Diglucosyl-1,2 dianteisoheptadecanoylglycerol in the cytosol. anteisoheptadecanoyl-UDP-glucosyltransferase (diglucosyl), no gene assigned.
- 24 CDPglycerol + Diglucosyl-1,2 dianteisoheptadecanoylglycerol => 24 CMP + 24 H+ + Anteisoheptadecanoyllipoteichoic acid (n=24), linked, unsubstituted in the cytosol. anteisoheptadecanoyl-lipoteichoic acid synthesis (n=24), linked, unsubstituted (EC 2.7.8.12), no gene assigned.
- 24 UDP-glucose + Anteisoheptadecanoyllipoteichoic acid (n=24), linked, unsubstituted <=> 24 UDP + Anteisoheptadecanoyllipoteichoic acid (n=24), linked, glucose substituted in the cytosol. anteisoheptadecanoyl-lipoteichoic acid synthesis (n=24), linked, glucose substituted (EC 2.4.1.52), encoded by 1321951_._5_._peg_._986 or 1321951_._5_._peg_._987.
- 24 ATP + 24 D-Alanine + Anteisoheptadecanoyllipoteichoic acid (n=24), linked, unsubstituted => 24 PPi + 24 AMP + 48 H+ + Anteisoheptadecanoyllipoteichoic acid (n=24), linked, D-alanine substituted in the cytosol. anteisoheptadecanoyl-lipoteichoic acid synthesis (n=24), unlinked, D-alanine substituted, encoded by 1321951_._5_._peg_._872.
- 24 UDP-N-acetylglucosamine + Anteisoheptadecanoyllipoteichoic acid (n=24), linked, unsubstituted => 24 UDP + Anteisoheptadecanoyllipoteichoic acid (n=24), linked, N-acetyl-D-glucosamine in the cytosol. anteisoheptadecanoyl-lipoteichoic acid synthesis (n=24), linked, N-acetylglucosamine substituted (EC 2.7.8.-), no gene assigned.
- H2O + 30 UDP-glucose + 30 UDP-N-acetyl-D-galactosamine => 30 UDP + 30 H+ + 30 UMP + tcam in the cytosol. TECA4S, no gene assigned.
- H+ + ocdca + Glycerophosphoglycerol => H2O + 2-Acyl-sn-glycero-3-phosphoglycerol octadecanoyl in the cytosol. Lysophospholipase L2 (2-acylglycerophosphoglycerol, n-C18:0) (EC 3.1.1.5), no gene assigned.
- H+ + ocdca + 2-Acyl-sn-glycero-3-phosphoglycerol octadecanoyl => H2O + Phosphatidylglycerol dioctadecanoyl in the cytosol. Phospholipase A1 (phosphatidylglycerol, n-C18:0) (periplasm) (EC 3.1.1.32), no gene assigned.
- 2 Phosphatidylglycerol dioctadecanoyl => Glycerol + Stearoylcardiolipin (B. subtilis) in the cytosol. stearoyl-cardiolipin synthase, no gene assigned.
- H+ + Glycerophosphoethanolamine + ocdca => H2O + 2-Acyl-sn-glycero-3-phosphoethanolamine (n-C18:0) in the cytosol. Lysophospholipase L2 (2-acylglycerophosphoethanolamine, n-C18:0) (EC 3.1.1.5), no gene assigned.
- H+ + ocdca + 2-Acyl-sn-glycero-3-phosphoethanolamine (n-C18:0) => H2O + phosphatidylethanolamine dioctadecanoyl in the cytosol. Phospholipase A1 (phosphatidylethanolamine, n-C18:0) (periplasm) (EC 3.1.1.32), no gene assigned.
- O2 + 2-Octaprenyl-6-methoxyphenol => H2O + 2-Octaprenyl-6-methoxy-1,4-benzoquinone in the cytosol. 2-octaprenyl-6-methoxyphenol hydroxylase, no gene assigned.
- UDP-glucose + 1,2-Diacyl-sn-glycerol dioctadecanoyl => UDP + Monoglucosyl-1,2 distearoylglycerol in the cytosol. stearoyl-UDP-glucosyltransferase (monoglucosyl), no gene assigned.
- UDP-glucose + Monoglucosyl-1,2 distearoylglycerol => UDP + Diglucosyl-1,2 distearoylglycerol in the cytosol. stearoyl-UDP-glucosyltransferase (diglucosyl), no gene assigned.
- 24 CDPglycerol + Diglucosyl-1,2 distearoylglycerol => 24 CMP + 24 H+ + Stearoyllipoteichoic acid (n=24), linked, unsubstituted in the cytosol. stearoyl-lipoteichoic acid synthesis (n=24), linked, unsubstituted (EC 2.7.8.12), no gene assigned.
- 24 UDP-glucose + Stearoyllipoteichoic acid (n=24), linked, unsubstituted <=> 24 UDP + Stearoyllipoteichoic acid (n=24), linked, glucose substituted in the cytosol. stearoyl-lipoteichoic acid synthesis (n=24), linked, glucose substituted (EC 2.4.1.52), encoded by 1321951_._5_._peg_._986 or 1321951_._5_._peg_._987.
- 24 ATP + 24 D-Alanine + Stearoyllipoteichoic acid (n=24), linked, unsubstituted => 24 PPi + 24 AMP + 48 H+ + Stearoyllipoteichoic acid (n=24), linked, D-alanine substituted in the cytosol. stearoyl-lipoteichoic acid synthesis (n=24), unlinked, D-alanine substituted, encoded by 1321951_._5_._peg_._872.
- 24 UDP-N-acetylglucosamine + Stearoyllipoteichoic acid (n=24), linked, unsubstituted => 24 UDP + Stearoyllipoteichoic acid (n=24), linked, N-acetyl-D-glucosamine in the cytosol. stearoyl-lipoteichoic acid synthesis (n=24), linked, N-acetylglucosamine substituted (EC 2.7.8.-), no gene assigned.
- H2O + Adenosine 3-5-bisphosphate => Phosphate + AMP in the cytosol. Adenosine 3',5'-bisphosphate 3'-phosphohydrolase (EC 3.1.3.7), no gene assigned.
- L-Serine + Homocysteine <=> H2O + Cystathionine in the cytosol. L-Serine hydro-lyase (adding homocysteine) (EC 4.2.1.22), encoded by 1321951_._5_._peg_._3106 or 1321951_._5_._peg_._3106.
- H2O + Cystathionine => NH3 + Pyruvate + Homocysteine in the cytosol. Cystathionine L-homocysteine-lyase (deaminating) (EC 4.4.1.8), encoded by 1321951_._5_._peg_._989.
- S-Adenosyl-L-methionine + Tetrahydropteroyltri-L-glutamate => S-Adenosyl-homocysteine + H+ + 5-Methyltetrahydropteroyltri-L-glutamate in the cytosol. Methyltransferase (EC 2.1.1.-), encoded by 1321951_._5_._peg_._691.
- S-Adenosyl-homocysteine + H+ + Menaquinone 7 => S-Adenosyl-L-methionine + 2dmmq7 in the cytosol. S-adenosylmethione:2-demthylmenaquinone methyltransferase (menaquinone 7), no gene assigned.
- NADH + CO2 + PPi + H+ + 2dmmq7 => NAD + 1-4-Dihydroxy-2-naphthoate + all-trans-Heptaprenyl diphosphate in the cytosol. 1,4-dihydroxy-2-naphthoate octaprenyltransferase, no gene assigned.
- ATP + H2CO3 + Holo-[carboxylase] <=> ADP + Phosphate + H+ + Carboxybiotin-carboxyl-carrier protein in the cytosol. biotin-carboxyl-carrier-protein:carbon-dioxide ligase (ADP-forming) (EC 6.3.4.14), encoded by 1321951_._5_._peg_._2241 and 1321951_._5_._peg_._2243.
- Acetyl-CoA + Carboxybiotin-carboxyl-carrier protein => Malonyl-CoA + Holo-[carboxylase] in the cytosol. Acetyl-CoA:carbon-dioxide ligase (ADP-forming) (EC 6.4.1.2), encoded by 1321951_._5_._peg_._2239 and 1321951_._5_._peg_._2240.
- ADPglucose + glycogen(n-1) <=> ADP + Glycogen in the cytosol. glycogen synthase (ADPGlc) (EC 2.4.1.21), encoded by 1321951_._5_._peg_._2145.
- Phosphate + Glycogen <=> Glucose-1-phosphate + glycogen(n-1) in the cytosol. 1,4-alpha-glucan-branching enzyme, encoded by 1321951_._5_._peg_._2144.